A KEGG organism pathway
Organism: Candidatus Lokiarchaeum sp. GC14_75 (Prokaryotes > Archaea > Promethearchaeota > Lokiarchaeum)
The steps and any description are KEGG's general ones. This genome's genes are matched to them by orthology.

Reaction sequence 1
Step 1: GTP => (8S)-3',8-Cyclo-7,8-dihydroguanosine 5'-triphosphate. GTP + S-Adenosyl-L-methionine + Reduced acceptor <=> (8S)-3',8-Cyclo-7,8-dihydroguanosine 5'-triphosphate + 5'-Deoxyadenosine + L-Methionine + Acceptor (R09394, EC 4.1.99.22). Catalysed by GTP 3',8-cyclase: moaA_7 (Lokiarch_34790), moaA_8 (Lokiarch_39710).
Step 2: (8S)-3',8-Cyclo-7,8-dihydroguanosine 5'-triphosphate => Precursor Z. (8S)-3',8-Cyclo-7,8-dihydroguanosine 5'-triphosphate + H2O <=> Precursor Z + Diphosphate (R11372, EC 4.6.1.17). Catalysed by cyclic pyranopterin monophosphate synthase: moaC_1 (Lokiarch_34780), moaC_2 (Lokiarch_39720).
Step 3: Precursor Z => Molybdopterin. Precursor Z + 2 Thiocarboxy-[sulfur-carrier protein] <=> Molybdopterin + 2 Sulfur-carrier protein (R09395, EC 2.8.1.12). Catalysed by molybdopterin synthase catalytic subunit: moaE_1 (Lokiarch_34810), moaE_2 (Lokiarch_39690).
Step 4: Molybdopterin => Adenylated molybdopterin. ATP + Molybdopterin <=> Diphosphate + Adenylated molybdopterin (R09726, EC 2.7.7.75). Catalysed by molybdopterin adenylyltransferase: moaB (Lokiarch_34830).
Step 5: Adenylated molybdopterin => Molybdoenzyme molybdenum cofactor. Adenylated molybdopterin + Molybdate <=> Molybdoenzyme molybdenum cofactor + AMP + H2O (R09735, EC 2.10.1.1). Catalysed by molybdopterin molybdotransferase: moeA_2 (Lokiarch_34840).

Reaction sequence 2
Step 1: L-Glutamate => gamma-L-Glutamyl-L-cysteine. ATP + L-Glutamate + L-Cysteine <=> ADP + Orthophosphate + gamma-L-Glutamyl-L-cysteine (R00894, EC 6.3.2.2). Catalysed by glutamate---cysteine ligase: Lokiarch_08950, Lokiarch_11090.
Step 2: gamma-L-Glutamyl-L-cysteine => Glutathione. ATP + gamma-L-Glutamyl-L-cysteine + Glycine <=> ADP + Orthophosphate + Glutathione (R00497, EC 6.3.2.3). Catalysed by glutathione synthase: gshB_1 (Lokiarch_08940), gshB_2 (Lokiarch_11100).

Reaction sequence 3 (genes listed for only part of it)
Step 1: L-Glutamate => L-Glutamyl-tRNA(Glu). tRNA(Glu) + L-Glutamate + ATP <=> L-Glutamyl-tRNA(Glu) + Diphosphate + AMP (R05578, EC 6.1.1.17). Catalysed by glutamyl-tRNA synthetase: gltX (Lokiarch_26460), Lokiarch_38060.
Step 2: L-Glutamyl-tRNA(Glu) => (S)-4-Amino-5-oxopentanoate. L-Glutamyl-tRNA(Glu) + NADPH + H+ <=> (S)-4-Amino-5-oxopentanoate + tRNA(Glu) + NADP+ (R04109, EC 1.2.1.70). Catalysed by glutamyl-tRNA reductase: hemA_1 (Lokiarch_29940), hemA_2 (Lokiarch_30560).
Step 3: (S)-4-Amino-5-oxopentanoate => 5-Aminolevulinate. 5-Aminolevulinate <=> (S)-4-Amino-5-oxopentanoate (R02272, EC 5.4.3.8). Catalysed by glutamate-1-semialdehyde 2,1-aminomutase: hemL_1 (Lokiarch_19180), hemL_2 (Lokiarch_20200), hemL_4 (Lokiarch_29920), hemL_6 (Lokiarch_30600), hemL_7 (Lokiarch_49050).
Step 4: 5-Aminolevulinate => Porphobilinogen. 2 5-Aminolevulinate <=> Porphobilinogen + 2 H2O (R00036, EC 4.2.1.24). Catalysed by porphobilinogen synthase: hemB_1 (Lokiarch_29930), hemB_2 (Lokiarch_30610).
Step 5: Porphobilinogen => Hydroxymethylbilane. 4 Porphobilinogen + H2O <=> Hydroxymethylbilane + 4 Ammonia (R00084, EC 2.5.1.61). Catalysed by hydroxymethylbilane synthase: hemC_1 (Lokiarch_29910), hemC_2 (Lokiarch_30550).
Step 6: Hydroxymethylbilane => Uroporphyrinogen III. Hydroxymethylbilane <=> Uroporphyrinogen III + H2O (R03165, EC 4.2.1.75). Catalysed by uroporphyrinogen-III synthase: Lokiarch_29890; uroporphyrinogen III methyltransferase / synthase: sumT_2 (Lokiarch_30540).
Step 7: Uroporphyrinogen III => Coproporphyrinogen III. Uroporphyrinogen III <=> Coproporphyrinogen III + 4 CO2 (R03197, EC 4.1.1.37). Catalysed by uroporphyrinogen decarboxylase: mtsA_2 (Lokiarch_13990), mtsA_4 (Lokiarch_19340), Lokiarch_23310, hemE_2 (Lokiarch_23690), mtsA_5 (Lokiarch_36810), hemE_3 (Lokiarch_36870), Lokiarch_46410.
Step 8: Coproporphyrinogen III => Protoporphyrinogen IX. Reaction R03220 or R06895. No gene is listed for this step.
Step 9: Protoporphyrinogen IX => Protoporphyrin. Reaction R03222 or R09489 or R12605. No gene is listed for this step.
Step 10: Protoporphyrin => Heme. Reaction R00310. No gene is listed for this step.

Reaction sequence 4 (genes listed for only part of it)
Step 1: L-Glutamyl-tRNA(Glu) => (S)-4-Amino-5-oxopentanoate. Reaction R04109 (hemA_1, hemA_2), as in step 2 of reaction sequence 3.
Step 2: (S)-4-Amino-5-oxopentanoate => 5-Aminolevulinate. Reaction R02272 (hemL_1, hemL_2, hemL_4, hemL_6, hemL_7), as in step 3 of reaction sequence 3.
Step 3: 5-Aminolevulinate => Porphobilinogen. Reaction R00036 (hemB_1, hemB_2), as in step 4 of reaction sequence 3.
Step 4: Porphobilinogen => Hydroxymethylbilane. Reaction R00084 (hemC_1, hemC_2), as in step 5 of reaction sequence 3.
Step 5: Hydroxymethylbilane => Uroporphyrinogen III. Reaction R03165 (Lokiarch_29890, sumT_2), as in step 6 of reaction sequence 3.
Step 6: Uroporphyrinogen III => Precorrin 2. 2 S-Adenosyl-L-methionine + Uroporphyrinogen III <=> 2 S-Adenosyl-L-homocysteine + Precorrin 2 (R03194, EC 2.1.1.107). Catalysed by uroporphyrin-III C-methyltransferase: sumT_1 (Lokiarch_29900); uroporphyrinogen III methyltransferase / synthase: sumT_2.
Step 7: Precorrin 2 => Sirohydrochlorin. Precorrin 2 + NAD+ <=> Sirohydrochlorin + NADH + H+ (R03947, EC 1.3.1.76). Catalysed by precorrin-2 dehydrogenase: cysG_1 (Lokiarch_29950).
Step 8: Sirohydrochlorin => Siroheme. Reaction R02864. No gene is listed for this step.

Reaction sequence 5 (genes listed for only part of it)
Step 1: 3-Methyl-2-oxobutanoic acid => 2-Dehydropantoate. 5,10-Methylenetetrahydrofolate + 3-Methyl-2-oxobutanoic acid + H2O <=> Tetrahydrofolate + 2-Dehydropantoate (R01226, EC 2.1.2.11). Catalysed by 3-methyl-2-oxobutanoate hydroxymethyltransferase: panB_1 (Lokiarch_33580), panB_2 (Lokiarch_43100).
Step 2: 2-Dehydropantoate => (R)-Pantoate. (R)-Pantoate + NADP+ <=> 2-Dehydropantoate + NADPH + H+ (R02472, EC 1.1.1.169). Catalysed by 2-dehydropantoate 2-reductase: panE_1 (Lokiarch_06010), panE_2 (Lokiarch_34320).
Step 3: (R)-Pantoate => (R)-4-Phosphopantoate. ATP + (R)-Pantoate <=> ADP + (R)-4-Phosphopantoate (R09378, EC 2.7.1.169). Catalysed by pantoate kinase: Lokiarch_34040.
Step 4: (R)-4-Phosphopantoate => D-4'-Phosphopantothenate. ATP + (R)-4-Phosphopantoate + beta-Alanine <=> AMP + Diphosphate + D-4'-Phosphopantothenate (R09379, EC 6.3.2.36). Catalysed by 4-phosphopantoate---beta-alanine ligase: Lokiarch_34300.
Step 5: D-4'-Phosphopantothenate => (R)-4'-Phosphopantothenoyl-L-cysteine. CTP + D-4'-Phosphopantothenate + L-Cysteine <=> CMP + Diphosphate + (R)-4'-Phosphopantothenoyl-L-cysteine (R04231, EC 6.3.2.5). Catalysed by phosphopantothenoylcysteine decarboxylase / phosphopantothenate---cysteine ligase: coaBC (Lokiarch_45330).
Step 6: (R)-4'-Phosphopantothenoyl-L-cysteine => Pantetheine 4'-phosphate. (R)-4'-Phosphopantothenoyl-L-cysteine <=> Pantetheine 4'-phosphate + CO2 (R03269, EC 4.1.1.36). Catalysed by phosphopantothenoylcysteine decarboxylase / phosphopantothenate---cysteine ligase: coaBC.
Step 7: Pantetheine 4'-phosphate => Dephospho-CoA. Reaction R03035. No gene is listed for this step.
Step 8: Dephospho-CoA => CoA. GTP + Dephospho-CoA <=> GDP + CoA (R12608, EC 2.7.1.237). Catalysed by GTP-dependent dephospho-CoA kinase: Lokiarch_06350, Lokiarch_42000.

Reaction sequence 6 (genes listed for only part of it)
Step 1: L-Aspartate => Iminoaspartate. L-Aspartate + Oxygen <=> Iminoaspartate + Hydrogen peroxide (R00481, EC 1.4.3.16). Catalysed by L-aspartate oxidase: nadB (Lokiarch_07050).
Step 2: Iminoaspartate => Quinolinate. Quinolinate + 2 H2O + Orthophosphate <=> Iminoaspartate + Glycerone phosphate (R04292, EC 2.5.1.72). Catalysed by quinolinate synthase: Lokiarch_37720.
Step 3: Quinolinate => Nicotinate D-ribonucleotide. Nicotinate D-ribonucleotide + Diphosphate + CO2 <=> Quinolinate + 5-Phospho-alpha-D-ribose 1-diphosphate (R03348, EC 2.4.2.19). Catalysed by nicotinate-nucleotide pyrophosphorylase (carboxylating): nadC_1 (Lokiarch_47720), nadC_2 (Lokiarch_49850).
Step 4: Nicotinate D-ribonucleotide => Deamino-NAD+. Reaction R03005. No gene is listed for this step.
Step 5: Deamino-NAD+ => NAD+. ATP + Deamino-NAD+ + Ammonia <=> AMP + Diphosphate + NAD+ (R00189, EC 6.3.1.5). Catalysed by NAD+ synthase: nadE_1 (Lokiarch_14110), nadE_2 (Lokiarch_15710). Alternatively: ATP + Deamino-NAD+ + L-Glutamine + H2O <=> AMP + Diphosphate + NAD+ + L-Glutamate (R00257, EC 6.3.5.1). Catalysed by NAD+ synthase (glutamine-hydrolysing): nadE_3 (Lokiarch_41510).

Reaction sequence 7 (genes listed for only part of it)
Step 1: L-Glutamine => Carbamoyl phosphate. 2 ATP + L-Glutamine + HCO3- + H2O <=> 2 ADP + Orthophosphate + L-Glutamate + Carbamoyl phosphate (R00575, EC 6.3.5.5). Catalysed by carbamoyl-phosphate synthase large subunit: carB_1 (Lokiarch_21580), Lokiarch_41410; carbamoyl-phosphate synthase small subunit: carA (Lokiarch_21570).
Step 2: Carbamoyl phosphate => N-Carbamoyl-L-aspartate. Carbamoyl phosphate + L-Aspartate <=> Orthophosphate + N-Carbamoyl-L-aspartate (R01397, EC 2.1.3.2). Catalysed by aspartate carbamoyltransferase catalytic subunit: pyrB_1 (Lokiarch_05240), pyrB_2 (Lokiarch_36530); aspartate carbamoyltransferase regulatory subunit: pyrI (Lokiarch_50800).
Step 3: N-Carbamoyl-L-aspartate => (S)-Dihydroorotate. (S)-Dihydroorotate + H2O <=> N-Carbamoyl-L-aspartate (R01993, EC 3.5.2.3). Catalysed by dihydroorotase: pyrC_1 (Lokiarch_47650), pyrC_2 (Lokiarch_49900).
Step 4: (S)-Dihydroorotate => Orotate. (S)-Dihydroorotate + NAD+ <=> Orotate + H+ + NADH (R01869, EC 1.3.1.14). Catalysed by dihydroorotate dehydrogenase electron transfer subunit: shyC (Lokiarch_03480), hydG_2 (Lokiarch_48310); dihydroorotate dehydrogenase (NAD+) catalytic subunit: pyrD_1 (Lokiarch_03490), pyrD_2 (Lokiarch_48320).
Step 5: Orotate + 5-Phospho-alpha-D-ribose 1-diphosphate => Orotidine 5'-phosphate. Reaction R01870. No gene is listed for this step.
Step 6: Orotidine 5'-phosphate => UMP. Reaction R00965. No gene is listed for this step.

Reaction sequence 8 (genes listed for only part of it)
Step 1: L-Valine <=> 3-Methyl-2-oxobutanoic acid. L-Valine + 2-Oxoglutarate <=> 3-Methyl-2-oxobutanoic acid + L-Glutamate (R01214, EC 2.6.1.42). Catalysed by branched-chain amino acid aminotransferase: ilvK_1 (Lokiarch_04200), ilvK_2 (Lokiarch_53210).
Step 2: 3-Methyl-2-oxobutanoic acid => 2-Dehydropantoate. Reaction R01226 (panB_1, panB_2), as in step 1 of reaction sequence 5.
Step 3: 2-Dehydropantoate => (R)-Pantoate. Reaction R02472 (panE_1, panE_2), as in step 2 of reaction sequence 5.
Step 4: New starting compound: L-Aspartate => beta-Alanine. L-Aspartate <=> beta-Alanine + CO2 (R00489, EC 4.1.1.11). Catalysed by tyrosine decarboxylase / aspartate 1-decarboxylase: mfnA_1 (Lokiarch_04140), mfnA_2 (Lokiarch_53170).
Step 5: (R)-Pantoate + beta-Alanine => Pantothenate. Reaction R02473. No gene is listed for this step.

Reaction sequence 9 (genes listed for only part of it)
Step 1: Phosphoenolpyruvate => (2R)-O-Phospho-3-sulfolactate. Reaction R07476. No gene is listed for this step.
Step 2: (2R)-O-Phospho-3-sulfolactate => (2R)-3-Sulfolactate. (2R)-O-Phospho-3-sulfolactate + H2O <=> (2R)-3-Sulfolactate + Orthophosphate (R05789, EC 3.1.3.71). Catalysed by 2-phosphosulfolactate phosphatase: comB (Lokiarch_04810).
Step 3: (2R)-3-Sulfolactate => 3-Sulfopyruvate. (2R)-3-Sulfolactate + NAD+ <=> 3-Sulfopyruvate + NADH + H+ (R07136, EC 1.1.1.337). Catalysed by L-2-hydroxycarboxylate dehydrogenase (NAD+): mdh_3 (Lokiarch_23620), mdh_4 (Lokiarch_23630).
Step 4: 3-Sulfopyruvate => Sulfoacetaldehyde. 3-Sulfopyruvate <=> Sulfoacetaldehyde + CO2 (R05774, EC 4.1.1.79). Catalysed by sulfopyruvate decarboxylase subunit alpha: comD_1 (Lokiarch_08160), comD_2 (Lokiarch_43610); sulfopyruvate decarboxylase subunit beta: comE_1 (Lokiarch_08150), comE_2 (Lokiarch_43600).
Step 5: Sulfoacetaldehyde => Coenzyme M. Reaction R09153. No gene is listed for this step.

Reaction sequence 10 (genes listed for only part of it)
Step 1: IMP => N6-(1,2-Dicarboxyethyl)-AMP. GTP + IMP + L-Aspartate <=> GDP + Orthophosphate + N6-(1,2-Dicarboxyethyl)-AMP (R01135, EC 6.3.4.4). Catalysed by adenylosuccinate synthase: Lokiarch_19130.
Step 2: N6-(1,2-Dicarboxyethyl)-AMP => AMP. N6-(1,2-Dicarboxyethyl)-AMP <=> Fumarate + AMP (R01083, EC 4.3.2.2). Catalysed by adenylosuccinate lyase: purB (Lokiarch_33510).
Step 3: AMP => ADP. ATP + AMP <=> 2 ADP (R00127, EC 2.7.4.3). Catalysed by adenylate kinase: adk (Lokiarch_53080); adenylate kinase: cmk_2 (Lokiarch_50680), cmk_3 (Lokiarch_52550).
Step 4: ADP => ATP. Reaction R00331. No gene is listed for this step.

Reaction sequence 11 (genes listed for only part of it)
Step 1: UMP <=> UDP. ATP + UMP <=> ADP + UDP (R00158, EC 2.7.4.22). Catalysed by uridylate kinase: pyrH (Lokiarch_34050).
Step 2: UDP <=> UTP. Reaction R00156. No gene is listed for this step.
Step 3: UTP => CTP. ATP + UTP + Ammonia <=> ADP + Orthophosphate + CTP (R00571, EC 6.3.4.2). Catalysed by CTP synthase: pyrG_1 (Lokiarch_08550), pyrG_3 (Lokiarch_46920). Alternatively: ATP + UTP + L-Glutamine + H2O <=> ADP + Orthophosphate + CTP + L-Glutamate (R00573, EC 6.3.4.2). Catalysed by CTP synthase: pyrG_1, pyrG_3.
Step 4: CTP <=> CDP. Reaction R00570. No gene is listed for this step.

Reaction sequence 12 (genes listed for only part of it)
Step 1: D-Glyceraldehyde 3-phosphate => (5-Formylfuran-3-yl)methyl phosphate. (5-Formylfuran-3-yl)methyl phosphate + Orthophosphate + 2 H2O <=> 2 D-Glyceraldehyde 3-phosphate (R10935, EC 4.2.3.153). Catalysed by (5-formylfuran-3-yl)methyl phosphate synthase: Lokiarch_34020.
Step 2: (5-Formylfuran-3-yl)methyl phosphate => [5-(Aminomethyl)furan-3-yl]methyl phosphate. Reaction R11038. No gene is listed for this step.
Step 3: [5-(Aminomethyl)furan-3-yl]methyl phosphate => [5-(Aminomethyl)furan-3-yl]methyl diphosphate. Reaction R11039. No gene is listed for this step.
Step 4: New starting compound: L-Tyrosine => Tyramine. L-Tyrosine <=> Tyramine + CO2 (R00736, EC 4.1.1.25). Catalysed by tyrosine decarboxylase / aspartate 1-decarboxylase: mfnA_1, mfnA_2.
Step 5: Tyramine => gamma-Glutamyltyramine. ATP + Tyramine + L-Glutamate <=> ADP + Orthophosphate + gamma-Glutamyltyramine (R10902, EC 6.3.4.24). Catalysed by tyramine---L-glutamate ligase: ddl (Lokiarch_26760).
Step 6: [5-(Aminomethyl)furan-3-yl]methyl diphosphate + gamma-Glutamyltyramine => (4-{4-[2-(gamma-L-Glutamylamino)ethyl]phenoxymethyl}furan-2-yl)methanamine. Reaction R11040. No gene is listed for this step.

Reaction sequence 13 (genes listed for only part of it)
Step 1: Glycine + NAD+ => ADP-5-ethyl-4-methylthiazole-2-carboxylate. Reaction R12026. No gene is listed for this step.
Step 2: ADP-5-ethyl-4-methylthiazole-2-carboxylate => 2-(2-Carboxy-4-methylthiazol-5-yl)ethyl phosphate. Reaction R10711. No gene is listed for this step.
Step 3: New starting compound: Aminoimidazole ribotide => 4-Amino-2-methyl-5-(phosphooxymethyl)pyrimidine. Aminoimidazole ribotide + S-Adenosyl-L-methionine <=> 4-Amino-2-methyl-5-(phosphooxymethyl)pyrimidine + 5'-Deoxyadenosine + L-Methionine + Formate + CO (R03472, EC 4.1.99.17). Catalysed by phosphomethylpyrimidine synthase: thiC_1 (Lokiarch_02470), thiC_2 (Lokiarch_38520).
Step 4: 4-Amino-2-methyl-5-(phosphooxymethyl)pyrimidine => 4-Amino-5-hydroxymethyl-2-methylpyrimidine diphosphate. ATP + 4-Amino-2-methyl-5-(phosphooxymethyl)pyrimidine <=> ADP + 4-Amino-5-hydroxymethyl-2-methylpyrimidine diphosphate (R04509, EC 2.7.4.7). Catalysed by hydroxymethylpyrimidine/phosphomethylpyrimidine kinase: thiD (Lokiarch_38530).
Step 5: 4-Amino-5-hydroxymethyl-2-methylpyrimidine diphosphate + 2-(2-Carboxy-4-methylthiazol-5-yl)ethyl phosphate => Thiamin monophosphate. Reaction R10712. No gene is listed for this step.
Step 6: Thiamin monophosphate => Thiamin diphosphate. ATP + Thiamin monophosphate <=> ADP + Thiamin diphosphate (R00617, EC 2.7.4.16). Catalysed by thiamine-monophosphate kinase: thiL_2 (Lokiarch_20310).

Reaction sequence 14 (genes listed for only part of it)
Step 1: Siroheme => 12,18-Didecarboxysiroheme. Siroheme <=> 12,18-Didecarboxysiroheme + 2 CO2 (R12000, EC 4.1.1.111). Catalysed by siroheme decarboxylase: lrpA_2 (Lokiarch_30580).
Step 2: 12,18-Didecarboxysiroheme => Fe-coproporphyrin III. Reaction R12001. No gene is listed for this step.
Step 3: Fe-coproporphyrin III => Heme. Fe-coproporphyrin III + 2 S-Adenosyl-L-methionine <=> Heme + 2 CO2 + 2 5'-Deoxyadenosine + 2 L-Methionine (R12002, EC 1.3.98.6). Catalysed by AdoMet-dependent heme synthase: albA_7 (Lokiarch_30590).

Further reactions
3-Ketoglutaryl-[acp] methyl ester => 3-Hydroxyglutaryl-[acp] methyl ester. 3-Ketoglutaryl-[acp] methyl ester + NADPH + H+ <=> 3-Hydroxyglutaryl-[acp] methyl ester + NADP+ (R10116, EC 1.1.1.100). Catalysed by 3-oxoacyl-[acyl-carrier protein] reductase: fabG_5 (Lokiarch_27660), fabG_10 (Lokiarch_43340), fabG_12 (Lokiarch_50930).
3-Ketopimeloyl-[acp] methyl ester => 3-Hydroxypimeloyl-[acp] methyl ester. 3-Ketopimeloyl-[acp] methyl ester + NADPH + H+ <=> 3-Hydroxypimeloyl-[acp] methyl ester + NADP+ (R10120, EC 1.1.1.100). Catalysed by 3-oxoacyl-[acyl-carrier protein] reductase: fabG_5, fabG_10, fabG_12.
4-Hydroxy-3-polyprenylbenzoate => 2-Polyprenylphenol. 2-Polyprenylphenol + CO2 <=> 4-Hydroxy-3-polyprenylbenzoate (R04985, EC 4.1.1.98). Catalysed by flavin prenyltransferase: bsdB (Lokiarch_22800).
2,5-Diamino-6-(5-phospho-D-ribosylamino)pyrimidin-4(3H)-one => 2,5-Diamino-6-(5-phospho-D-ribitylamino)pyrimidin-4(3H)-one. 2,5-Diamino-6-(5-phospho-D-ribosylamino)pyrimidin-4(3H)-one + NADH + H+ <=> 2,5-Diamino-6-(5-phospho-D-ribitylamino)pyrimidin-4(3H)-one + NAD+ (R09375, EC 1.1.1.302). Catalysed by 2,5-diamino-6-(ribosylamino)-4(3H)-pyrimidinone 5'-phosphate reductase: Lokiarch_12300, Lokiarch_13540.
2,5-Diamino-6-(5-phospho-D-ribosylamino)pyrimidin-4(3H)-one => 2,5-Diamino-6-(5-phospho-D-ribitylamino)pyrimidin-4(3H)-one. 2,5-Diamino-6-(5-phospho-D-ribosylamino)pyrimidin-4(3H)-one + NADPH + H+ <=> 2,5-Diamino-6-(5-phospho-D-ribitylamino)pyrimidin-4(3H)-one + NADP+ (R09376, EC 1.1.1.302). Catalysed by 2,5-diamino-6-(ribosylamino)-4(3H)-pyrimidinone 5'-phosphate reductase: Lokiarch_12300, Lokiarch_13540.
D-Mannose 1-phosphate => GDP-mannose. GTP + D-Mannose 1-phosphate <=> Diphosphate + GDP-mannose (R00885, EC 2.7.7.13). Catalysed by mannose-1-phosphate guanylyltransferase: glmU_3 (Lokiarch_16270), glmU_6 (Lokiarch_37380).
6-(Hydroxymethyl)-7,8-dihydropterin => Dihydropteroate. 6-(Hydroxymethyl)-7,8-dihydropterin + 4-Aminobenzoate <=> Dihydropteroate + H2O (R03066, EC 2.5.1.15). Catalysed by dihydropteroate synthase: folP_1 (Lokiarch_43490), folP_2 (Lokiarch_46290).
6-Hydroxymethyl-7,8-dihydropterin diphosphate => Dihydropteroate. 6-Hydroxymethyl-7,8-dihydropterin diphosphate + 4-Aminobenzoate <=> Diphosphate + Dihydropteroate (R03067, EC 2.5.1.15). Catalysed by dihydropteroate synthase: folP_1, folP_2.
UDP-glucose => UDP-glucuronate. UDP-glucose + H2O + 2 NAD+ <=> UDP-glucuronate + 2 NADH + 2 H+ (R00286, EC 1.1.1.22). Catalysed by UDPglucose 6-dehydrogenase: tuaD (Lokiarch_43230).
(2S)-2-Phospholactate => (2S)-Lactyl-2-diphospho-5'-guanosine. (2S)-2-Phospholactate + GTP <=> (2S)-Lactyl-2-diphospho-5'-guanosine + Diphosphate (R09397, EC 2.7.7.68). Catalysed by 2-phospho-L-lactate/phosphoenolpyruvate guanylyltransferase: cofC (Lokiarch_12870).
(2S)-Lactyl-2-diphospho-5'-guanosine + 7,8-Didemethyl-8-hydroxy-5-deazariboflavin => Coenzyme F420-0. 7,8-Didemethyl-8-hydroxy-5-deazariboflavin + (2S)-Lactyl-2-diphospho-5'-guanosine <=> Coenzyme F420-0 + GMP (R09398, EC 2.7.8.28). Catalysed by LPPG:FO 2-phospho-L-lactate transferase: cofD_1 (Lokiarch_23950), cofD_2 (Lokiarch_46980).
Tetrahydrofolate => 5,10-Methylenetetrahydrofolate. 5,10-Methylenetetrahydrofolate + Glycine + H2O <=> Tetrahydrofolate + L-Serine (R00945, EC 2.1.2.1). Catalysed by glycine hydroxymethyltransferase: glyA (Lokiarch_01070).
7,8-Dihydroneopterin 3'-triphosphate => Dihydroneopterin phosphate. 7,8-Dihydroneopterin 3'-triphosphate + H2O <=> Dihydroneopterin phosphate + Diphosphate (R04638, EC 3.6.1.67). Catalysed by dihydroneopterin triphosphate diphosphatase: rppH (Lokiarch_13460), mutX (Lokiarch_31290).
2,3-Dimethyl-5-phytylquinol <=> gamma-Tocopherol (R07502, EC 5.5.1.24). Catalysed by tocopherol cyclase: Lokiarch_32970.
2-Methyl-6-phytylquinol <=> delta-Tocopherol (R07503, EC 5.5.1.24). Catalysed by tocopherol cyclase: Lokiarch_32970.
NAD+ => NADP+. ATP + NAD+ <=> ADP + NADP+ (R00104, EC 2.7.1.23). Catalysed by NAD+ kinase: ppnK (Lokiarch_47610).
4-Amino-5-hydroxymethyl-2-methylpyrimidine => 4-Amino-2-methyl-5-(phosphooxymethyl)pyrimidine. ATP + 4-Amino-5-hydroxymethyl-2-methylpyrimidine <=> ADP + 4-Amino-2-methyl-5-(phosphooxymethyl)pyrimidine (R03471, EC 2.7.1.49). Catalysed by hydroxymethylpyrimidine/phosphomethylpyrimidine kinase: thiD.
Enzyme N6-(dihydrolipoyl)lysine <=> Enzyme N6-(lipoyl)lysine. Enzyme N6-(dihydrolipoyl)lysine + NAD+ <=> Enzyme N6-(lipoyl)lysine + NADH + H+ (R07618, EC 1.8.1.4). Catalysed by dihydrolipoyl dehydrogenase: pdhD (Lokiarch_37950).
L-Methionine => S-Adenosyl-L-methionine. Orthophosphate + Diphosphate + S-Adenosyl-L-methionine <=> ATP + L-Methionine + H2O (R00177, EC 2.5.1.6). Catalysed by S-adenosylmethionine synthetase: mat_2 (Lokiarch_29180).
Nicotinamide => Nicotinate. Nicotinamide + H2O <=> Nicotinate + Ammonia (R01268, EC 3.5.1.19). Catalysed by nicotinamidase/pyrazinamidase: Lokiarch_32290.
Nicotinate => Nicotinate D-ribonucleotide. Nicotinate D-ribonucleotide + Diphosphate + ADP + Orthophosphate <=> Nicotinate + 5-Phospho-alpha-D-ribose 1-diphosphate + ATP + H2O + H+ (R01724, EC 6.3.4.21). Catalysed by nicotinate phosphoribosyltransferase: pncB2 (Lokiarch_26250).
5,6,7,8-Tetrahydromethanopterin => Tetrahydrosarcinapterin. ATP + 5,6,7,8-Tetrahydromethanopterin + L-Glutamate <=> ADP + Orthophosphate + Tetrahydrosarcinapterin (R09594, EC 6.3.2.33). Catalysed by tetrahydromethanopterin:alpha-L-glutamate ligase: mptN (Lokiarch_28770).
L-Cysteine => [Enzyme]-S-sulfanylcysteine. [Enzyme]-cysteine + L-Cysteine <=> [Enzyme]-S-sulfanylcysteine + L-Alanine (R07460, EC 2.8.1.7). Catalysed by cysteine desulfurase: iscS2 (Lokiarch_17130).
Retinol <=> Retinal. Retinol + NADP+ <=> Retinal + NADPH + H+ (R08379, EC 1.1.1.300). Catalysed by retinol dehydrogenase 13: rhlG_1 (Lokiarch_06920).
Octanoic acid => [Lipoyl-carrier protein E2]-N6-octanoyl-L-lysine. ATP + Octanoic acid + Lipoyl-carrier protein E2 <=> [Lipoyl-carrier protein E2]-N6-octanoyl-L-lysine + AMP + Diphosphate (R12429, EC 6.3.1.20). Catalysed by lipoate---protein ligase: lipM_1 (Lokiarch_23920), lipM_2 (Lokiarch_46950).

This pathway is Biosynthesis of cofactors - Candidatus Lokiarchaeum sp. GC14_75.
KEGG pathway loki01240
Class: Pathway map

Modules complete in this genome
Glutathione biosynthesis, glutamate => glutathione (M00118)
Molybdenum cofactor biosynthesis, GTP => molybdenum cofactor (M00880)
